Cardiolipin Biosynthesis CL(i-14:0/i-16:0/i-14:0/i-18:0) (SMP0063111, PW064070)

Organism: Homo sapiens
Category: Disease

Description
Cardiolipin (CL) is an important component of the inner mitochondrial membrane where it constitutes about 20% of the total lipid composition. It is essential for the optimal function of numerous enzymes that are involved in mitochondrial energy metabolism. (Wikipedia) Cardiolipin biosynthesis occurs mainly in the mitochondria, but there also exists an alternative synthesis route for CDP-diacylglycerol that takes place in the endoplasmic reticulum. This second route may supplement this pathway. All membrane-localized enzymes are coloured dark green in the image. First, dihydroxyacetone phosphate (or glycerone phosphate) from glycolysis is used by the cytosolic enzyme glycerol-3-phosphate dehydrogenase [NAD(+)] to synthesize sn-glycerol 3-phosphate. Second, the mitochondrial outer membrane enzyme glycerol-3-phosphate acyltransferase esterifies an acyl-group to the sn-1 position of sn-glycerol 3-phosphate to form 1-acyl-sn-glycerol 3-phosphate (lysophosphatidic acid or LPA). Third, the enzyme 1-acyl-sn-glycerol-3-phosphate acyltransferase converts LPA into phosphatidic acid (PA or 1,2-diacyl-sn-glycerol 3-phosphate) by esterifying an acyl-group to the sn-2 position of the glycerol backbone. PA is then transferred to the inner mitochondrial membrane to continue cardiolipin synthesis. Fourth, magnesium-dependent phosphatidate cytidylyltransferase catalyzes the conversion of PA into CDP-diacylglycerol. Fifth, CDP-diacylglycerol--glycerol-3-phosphate 3-phosphatidyltransferase synthesizes phosphatidylglycerophosphate (PGP). Sixth, phosphatidylglycerophosphatase and protein-tyrosine phosphatase dephosphorylates PGP to form phosphatidylglycerol (PG). Last, cardiolipin synthase catalyzes the synthesis of cardiolipin by transferring a phosphatidyl group from a second CDP-diacylglycerol to PG. It requires a divalent metal cation cofactor. Newly synthesized cardiolipins undergo remodeling, a process carried out by the enzyme tafazzin. A mutated tafazzin gene disrupts this post-synthetic remodeling and causes Barth syndrome (BTHS), an X-linked human disease (PMID: 16973164). BTHS patients seem to lack acyl specificity and consequently, many potential cardiolipin species can exist (PMID: 16226238).

Steps
1. NADH + Dihydroxyacetone phosphate + Hydrogen Ion => NAD + Glycerol 3-phosphate; enzyme: Glycerol-3-phosphate dehydrogenase [NAD(+)], cytoplasmic (GPD1)
2. Isotetradecanoyl-CoA + Glycerol 3-phosphate => Coenzyme A + LPA(i-14:0/0:0); enzyme: Glycerol-3-phosphate acyltransferase 1, mitochondrial (GPAM)
3. LPA(i-14:0/0:0) + Isohexadecanoyl-CoA => Coenzyme A + PA(i-14:0/i-16:0); enzyme: 1-acyl-sn-glycerol-3-phosphate acyltransferase epsilon (AGPAT5)
4. Cytidine triphosphate + PA(i-14:0/i-16:0) => CDP-DG(i-14:0/i-16:0) + Pyrophosphate; enzyme: Phosphatidate cytidylyltransferase 2 (CDS2); EC 2.7.7.41
5. CDP-DG(i-14:0/i-16:0) + Glycerol 3-phosphate => Cytidine monophosphate + PGP(i-14:0/i-16:0); enzyme: CDP-diacylglycerol--glycerol-3-phosphate 3-phosphatidyltransferase, mitochondrial (PGS1); EC 2.7.8.5
6. Water + PGP(i-14:0/i-16:0) => PG(i-14:0/i-16:0) + Phosphate; enzyme: Phosphatidylglycerophosphatase and protein-tyrosine phosphatase 1 (PTPMT1)
7. PG(i-14:0/i-16:0) + CDP-DG(i-14:0/i-18:0) => Cytidine monophosphate + CL(i-14:0/i-16:0/i-14:0/i-18:0); enzyme: Cardiolipin synthase (CRLS1)

Linked pathways
Glycolysis via Dihydroxyacetone phosphate

Proteins
Phosphatidate cytidylyltransferase 2 (CDS2, O95674); Cardiolipin synthase (CRLS1, Q9UJA2); CDP-diacylglycerol--glycerol-3-phosphate 3-phosphatidyltransferase, mitochondrial (PGS1, Q32NB8); Glycerol-3-phosphate acyltransferase 1, mitochondrial (GPAM, Q9HCL2); Glycerol-3-phosphate dehydrogenase [NAD(+)], cytoplasmic (GPD1, P21695); Phosphatidylglycerophosphatase and protein-tyrosine phosphatase 1 (PTPMT1, Q8WUK0); 1-acyl-sn-glycerol-3-phosphate acyltransferase epsilon (AGPAT5, Q9NUQ2)

Metabolites
CDP-DG(i-14:0/i-16:0); CDP-DG(i-14:0/i-18:0); CL(i-14:0/i-16:0/i-14:0/i-18:0); Coenzyme A; Cytidine monophosphate; Cytidine triphosphate; Dihydroxyacetone phosphate; Glycerol 3-phosphate; Hydrogen Ion; Isohexadecanoyl-CoA; Isotetradecanoyl-CoA; LPA(i-14:0/0:0); NAD; NADH; PA(i-14:0/i-16:0); PG(i-14:0/i-16:0); PGP(i-14:0/i-16:0); Phosphate; Pyrophosphate; Water

References
PMID 16678169, PMID 21173190, PMID 22409430, PMID 18238778, PMID 16460752, PMID 24549054, PMID 7772607, PMID 14702039, PMID 17974005